Methionine Metabolism in an organism or community that the file does not name
Subsystem of 118 (SBRG/bigg_models), a genome-scale metabolic model of an organism or community that the file does not name. It holds 14 reactions and 13 genes.

reaction | equation | compartment | EC | gene rule | PMID
S-adenosylhomocysteine nucleosidase | S-Adenosyl-L-homocysteine + H2O => Adenine + S-Ribosyl-L-homocysteine | cytosol | 3.2.2.9 | B21_00157 | -
S-ribosylhomocysteine cleavage enzyme | S-Ribosyl-L-homocysteine => L-Homocysteine + 4,5-dihydroxy-2,3-pentanedione | cytosol | 4.4.1.21 | B21_02507 | -
4,5-dihydroxy-2,3-pentanedione cyclization (spontaneous) | 4,5-dihydroxy-2,3-pentanedione => (2R,4S)-2-methyl-2,4-dihydroxydihydrofuran-3-one | cytosol | - | none (spontaneous) | -
(2R,4S)-2-methyl-2,3,3,4-tetrahydroxytetrahydrofuran synthesis (spontaneous) | (2R,4S)-2-methyl-2,4-dihydroxydihydrofuran-3-one + H2O => (2R,4S)-2-methyl-2,3,3,4-tetrahydroxytetrahydrofuran | cytosol | - | none (spontaneous) | -
4,5-dihydroxy-2,3-pentanedione cyclization (spontaneous) | 4,5-dihydroxy-2,3-pentanedione => H2O + 4-hydroxy-5-methyl-3-2H-furanone | cytosol | - | none (spontaneous) | -
Methionine synthase | L-Homocysteine + 5-Methyltetrahydrofolate => L-Methionine + H+ + 5,6,7,8-Tetrahydrofolate | cytosol | 2.1.1.13 | B21_03851 or B21_03657 | -
Methionine adenosyltransferase | ATP + H2O + L-Methionine => S-Adenosyl-L-methionine + Diphosphate + Phosphate | cytosol | 2.5.1.6 | B21_02735 | -
Methionine oxidation (spontaneous) | L-Methionine + Hydrogen peroxide => L-Methionine Sulfoxide + H2O | cytosol | - | none (spontaneous) | -
L-methionine-S-oxide reductase | Reduced thioredoxin + L-Methionine Sulfoxide => L-Methionine + Oxidized thioredoxin + H2O | cytosol | 1.8.4.13, 1.8.4.14 | (B21_04053 and B21_02440) or (B21_04053 and B21_03608) | -
Methionine oxidation 2 (spontaneous) | Hydrogen peroxide + L-Methionine => H2O + L-methionine-R-sulfoxide | cytosol | - | none (spontaneous) | -
L-methionine-R-sulfoxide reductase | Reduced thioredoxin + L-methionine-R-sulfoxide => L-Methionine + Oxidized thioredoxin + H2O | cytosol | 1.8.4.14 | (B21_01735 and B21_02440) or (B21_01735 and B21_03608) | -
Homoserine O-succinyltransferase | Succinyl-CoA + L-Homoserine => O-Succinyl-L-homoserine + Coenzyme A | cytosol | 2.3.1.46 | B21_03845 | -
O-succinylhomoserine lyase (L-cysteine) | O-Succinyl-L-homoserine + L-Cysteine => L-Cystathionine + Succinate + H+ | cytosol | 2.5.1.48 | B21_03774 | -
Cystathionine b-lyase | L-Cystathionine + H2O => Ammonium + L-Homocysteine + Pyruvate | cytosol | 4.4.1.8 | B21_01581 or B21_02831 | -